unknown_taxon_SEED_model (freiburgermsu/CommScores): Reactions with no subsystem (part 2 of 4)
Organism: an organism or community that the file does not name
359 reactions and 522 genes.

reaction | equation | compartment | EC | gene rule | PMID
rxn09234_c0: ribonucleoside-diphosphate reductase (UDP) (glutaredoxin) | UDP + glutaredoxin (reduced) ⇌ H2O + dUDP + glutaredoxin (oxidized) | cytosol | - | PP_S15_assembly.RAST.CDS.1207 or PP_S15_assembly.RAST.CDS.1207_mRNA | -
rxn09232_c0: ribonucleoside-diphosphate reductase (GDP) (glutaredoxin) | GDP + glutaredoxin (reduced) ⇌ H2O + dGDP + glutaredoxin (oxidized) | cytosol | - | PP_S15_assembly.RAST.CDS.1207 or PP_S15_assembly.RAST.CDS.1207_mRNA | -
rxn07438_c0: peptide-methionine:thioredoxin-disulfide S-oxidoreductase | H2O + trdox + Peptide-L-methionine ⇌ trdrd + Peptide-L-methionine (R)-S-oxide | cytosol | 1.8.4.12 | PP_S15_assembly.RAST.CDS.5506 or PP_S15_assembly.RAST.CDS.5506_mRNA | -
rxn05256_c0: AMP sulfite thioredoxin disulfide oxidoreductaseadenosine 5 phosphosulfate forming | APS + trdrd → AMP + H+ + Sulfite + trdox | cytosol | 1.8.4.10 | PP_S15_assembly.RAST.CDS.3127 or PP_S15_assembly.RAST.CDS.3127_mRNA | -
rxn09296_c0: hydrogen peroxide reductase (thioredoxin) | H2O2 + trdrd → 2 H2O + trdox | cytosol | 1.11.1.- | PP_S15_assembly.RAST.CDS.2256 or PP_S15_assembly.RAST.CDS.2256_mRNA | -
rxn12635_c0: aminopeptidase | H2O + Gly-Met ⇌ Glycine + L-Methionine | cytosol | 3.4.13.18 | (PP_S15_assembly.RAST.CDS.2053 or PP_S15_assembly.RAST.CDS.2053_mRNA or PP_S15_assembly.RAST.CDS.2164 or PP_S15_assembly.RAST.CDS.2164_mRNA) or (PP_S15_assembly.RAST.CDS.4448 or PP_S15_assembly.RAST.CDS.4448_mRNA) or (PP_S15_assembly.RAST.CDS.4227 or PP_S15_assembly.RAST.CDS.4227_mRNA) | -
rxn12845_c0: Gly-Leu aminopeptidase | H2O + Gly-Leu ⇌ Glycine + L-Leucine | cytosol | 3.4.11.2 | (PP_S15_assembly.RAST.CDS.2053 or PP_S15_assembly.RAST.CDS.2053_mRNA or PP_S15_assembly.RAST.CDS.2164 or PP_S15_assembly.RAST.CDS.2164_mRNA) or (PP_S15_assembly.RAST.CDS.4448 or PP_S15_assembly.RAST.CDS.4448_mRNA) or (PP_S15_assembly.RAST.CDS.4227 or PP_S15_assembly.RAST.CDS.4227_mRNA) | -
rxn12645_c0: methionyl aminopeptidase | H2O + gly-asn-L ⇌ Glycine + L-Asparagine | cytosol | - | (PP_S15_assembly.RAST.CDS.2053 or PP_S15_assembly.RAST.CDS.2053_mRNA or PP_S15_assembly.RAST.CDS.2164 or PP_S15_assembly.RAST.CDS.2164_mRNA) or (PP_S15_assembly.RAST.CDS.4448 or PP_S15_assembly.RAST.CDS.4448_mRNA) or (PP_S15_assembly.RAST.CDS.4227 or PP_S15_assembly.RAST.CDS.4227_mRNA) | -
rxn04989_c0: L phenylalanine tetrahydrobiopterin oxygen oxidoreductase4 hydroxylating | O2 + L-Phenylalanine + Tetrahydrobiopterin → L-Tyrosine + 4a-Hydroxytetrahydrobiopterin | cytosol | 1.14.16.1 | PP_S15_assembly.RAST.CDS.2402 or PP_S15_assembly.RAST.CDS.2402_mRNA | -
rxn03236_c0: 4a-hydroxytetrahydrobiopterin hydro-lyase | 4a-Hydroxytetrahydrobiopterin ⇌ H2O + Dihydrobiopterin | cytosol | 4.2.1.96 | PP_S15_assembly.RAST.CDS.2401 or PP_S15_assembly.RAST.CDS.2401_mRNA | -
rxn08976_c0: quinone reductase | NADH + H+ + 2-Demethylmenaquinone 8 → NAD + 2-Demethylmenaquinol 8 | cytosol | 1.6.5.2, 1.6.5.3 | PP_S15_assembly.RAST.CDS.104 or PP_S15_assembly.RAST.CDS.104_mRNA or PP_S15_assembly.RAST.CDS.4683 or PP_S15_assembly.RAST.CDS.4683_mRNA or PP_S15_assembly.RAST.CDS.4710 or PP_S15_assembly.RAST.CDS.4710_mRNA | -
rxn08657_c0: Glycolate oxidase | Glycolate + 2-Demethylmenaquinone 8 → Glyoxalate + 2-Demethylmenaquinol 8 | cytosol | - | PP_S15_assembly.RAST.CDS.4786 and PP_S15_assembly.RAST.CDS.4787 and PP_S15_assembly.RAST.CDS.4788 | -
rxn05734_c0: aldehyde dehydrogenase (glyoxylate, NAD) | H2O + NAD + Glyoxalate ⇌ NADH + 2 H+ + Oxalate | cytosol | - | PP_S15_assembly.RAST.CDS.1285 or PP_S15_assembly.RAST.CDS.1449 or PP_S15_assembly.RAST.CDS.1449_mRNA or PP_S15_assembly.RAST.CDS.2766 or PP_S15_assembly.RAST.CDS.2766_mRNA or PP_S15_assembly.RAST.CDS.277 or PP_S15_assembly.RAST.CDS.277_mRNA or PP_S15_assembly.RAST.CDS.2881 or PP_S15_assembly.RAST.CDS.2881_mRNA or PP_S15_assembly.RAST.CDS.3264 or PP_S15_assembly.RAST.CDS.3264_mRNA or PP_S15_assembly.RAST.CDS.354 or PP_S15_assembly.RAST.CDS.354_mRNA or PP_S15_assembly.RAST.CDS.4717 or PP_S15_assembly.RAST.CDS.4717_mRNA or PP_S15_assembly.RAST.CDS.4760 or PP_S15_assembly.RAST.CDS.4760_mRNA or PP_S15_assembly.RAST.CDS.4972 or PP_S15_assembly.RAST.CDS.4972_mRNA or PP_S15_assembly.RAST.CDS.504 or PP_S15_assembly.RAST.CDS.504_mRNA or PP_S15_assembly.RAST.CDS.628 or PP_S15_assembly.RAST.CDS.628_mRNA | -
rxn23589_c0: RXN-13329 | NH3 + Glyoxalate → H2O + Iminoglycine | cytosol | - | unknown gene | -
rxn08971_c0: NADH dehydrogenase (menaquinone-8 & 0 protons) | NADH + H+ + Menaquinone 8 → NAD + Menaquinol 8 | cytosol | 1.6.5.3 | PP_S15_assembly.RAST.CDS.104 or PP_S15_assembly.RAST.CDS.104_mRNA or PP_S15_assembly.RAST.CDS.4683 or PP_S15_assembly.RAST.CDS.4683_mRNA or PP_S15_assembly.RAST.CDS.4710 or PP_S15_assembly.RAST.CDS.4710_mRNA | -
rxn08336_c0: dihydroorotic acid (menaquinone-8) | S-Dihydroorotate + Menaquinone 8 → Orotate + Menaquinol 8 | cytosol | 1.3.3.1 | PP_S15_assembly.RAST.CDS.4163 or PP_S15_assembly.RAST.CDS.4163_mRNA | -
rxn08901_c0: Malate dehydrogenase (menaquinone 8 as acceptor) | L-Malate + Menaquinone 8 → Oxaloacetate + Menaquinol 8 | cytosol | 1.1.99.16 | PP_S15_assembly.RAST.CDS.2269 or PP_S15_assembly.RAST.CDS.2269_mRNA or PP_S15_assembly.RAST.CDS.4549 or PP_S15_assembly.RAST.CDS.4549_mRNA | -
rxn08793_c0: L-Lactate dehydrogenase (menaquinone) | L-Lactate + Menaquinone 8 → Pyruvate + Menaquinol 8 | cytosol | 1.1.2.3 | (PP_S15_assembly.RAST.CDS.5219 or PP_S15_assembly.RAST.CDS.5219_mRNA or PP_S15_assembly.RAST.CDS.632 or PP_S15_assembly.RAST.CDS.632_mRNA) or (PP_S15_assembly.RAST.CDS.5219 or PP_S15_assembly.RAST.CDS.632) | -
rxn00460_c0: UTP pyruvate 2 O phosphotransferase | Pyruvate + UTP → UDP + Phosphoenolpyruvate + H+ | cytosol | 2.7.1.40 | PP_S15_assembly.RAST.CDS.1138 or PP_S15_assembly.RAST.CDS.1138_mRNA or PP_S15_assembly.RAST.CDS.1876 or PP_S15_assembly.RAST.CDS.1876_mRNA or PP_S15_assembly.RAST.CDS.2436 or PP_S15_assembly.RAST.CDS.2436_mRNA | -
rxn00411_c0: CTP pyruvate 2 O phosphotransferase | Pyruvate + CTP → Phosphoenolpyruvate + H+ + CDP | cytosol | 2.7.1.40 | PP_S15_assembly.RAST.CDS.1138 or PP_S15_assembly.RAST.CDS.1138_mRNA or PP_S15_assembly.RAST.CDS.1876 or PP_S15_assembly.RAST.CDS.1876_mRNA or PP_S15_assembly.RAST.CDS.2436 or PP_S15_assembly.RAST.CDS.2436_mRNA | -
rxn08291_c0: D-Amino acid dehydrogenase | H2O + FAD + H+ + D-Alanine ⇌ NH3 + Pyruvate + FADH2 | cytosol | 1.4.99.1 | PP_S15_assembly.RAST.CDS.246 or PP_S15_assembly.RAST.CDS.246_mRNA | -
rxn08656_c0: Glycolate oxidase | Glycolate + Menaquinone 8 → Glyoxalate + Menaquinol 8 | cytosol | - | PP_S15_assembly.RAST.CDS.4786 and PP_S15_assembly.RAST.CDS.4787 and PP_S15_assembly.RAST.CDS.4788 | -
rxn09113_c0: Phosphatidylglycerol synthase (n-C18:0) | Glycerol-3-phosphate + CDP-1,2-dioctadecanoylglycerol ⇌ CMP + Phosphatidylglycerophosphate dioctadecanoyl | cytosol | 2.7.8.5 | PP_S15_assembly.RAST.CDS.920 or PP_S15_assembly.RAST.CDS.920_mRNA | -
rxn09106_c0: phosphatidylglycerol phosphate phosphatase (n-C18:0) | H2O + Phosphatidylglycerophosphate dioctadecanoyl → Phosphate + H+ + Phosphatidylglycerol dioctadecanoyl | cytosol | 3.1.3.27 | PP_S15_assembly.RAST.CDS.4942 or PP_S15_assembly.RAST.CDS.4942_mRNA | -
rxn10336_c0: stearoyl-cardiolipin synthase | 2 Phosphatidylglycerol dioctadecanoyl ⇌ Glycerol + Stearoylcardiolipin (B. subtilis) | cytosol | - | PP_S15_assembly.RAST.CDS.2702 and PP_S15_assembly.RAST.CDS.1447 | -
rxn08547_c0: glycerol-3-phosphate acyltransferase (C14:0) | Glycerol-3-phosphate + Myristoyl-ACP → ACP + 1-tetradecanoyl-sn-glycerol 3-phosphate | cytosol | 2.3.1.15 | PP_S15_assembly.RAST.CDS.2039 or PP_S15_assembly.RAST.CDS.2039_mRNA | -
rxn08084_c0: 1-tetradecanoyl-sn-glycerol 3-phosphate O-acyltransferase (n-C14:0) | H+ + Myristoyl-ACP + 1-tetradecanoyl-sn-glycerol 3-phosphate → ACP + 1,2-ditetradecanoyl-sn-glycerol 3-phosphate | cytosol | 2.3.1.51 | PP_S15_assembly.RAST.CDS.1591 or PP_S15_assembly.RAST.CDS.1591_mRNA or PP_S15_assembly.RAST.CDS.4391 or PP_S15_assembly.RAST.CDS.4391_mRNA or PP_S15_assembly.RAST.CDS.5534 | -
rxn08307_c0: CDP-diacylglycerol synthetase (n-C14:0) | CTP + 1,2-ditetradecanoyl-sn-glycerol 3-phosphate → PPi + H+ + CDP-1,2-ditetradecanoylglycerol | cytosol | 2.7.7.41 | PP_S15_assembly.RAST.CDS.2059 or PP_S15_assembly.RAST.CDS.2059_mRNA | -
rxn09206_c0: Phosphatidylserine syntase (n-C14:0) | L-Serine + CDP-1,2-ditetradecanoylglycerol → CMP + 2 H+ + phosphatidylserine ditetradecanoyl | cytosol | 2.7.8.8 | PP_S15_assembly.RAST.CDS.4737 or PP_S15_assembly.RAST.CDS.4737_mRNA or PP_S15_assembly.RAST.CDS.5280 or PP_S15_assembly.RAST.CDS.5280_mRNA | -
rxn09198_c0: Phosphatidylserine decarboxylase (n-C14:0) | 2 H+ + phosphatidylserine ditetradecanoyl → CO2 + phosphatidylethanolamine ditetradecanoyl | cytosol | 4.1.1.65 | PP_S15_assembly.RAST.CDS.3884 or PP_S15_assembly.RAST.CDS.3884_mRNA | -
rxn09109_c0: Phosphatidylglycerol synthase (n-C14:0) | Glycerol-3-phosphate + CDP-1,2-ditetradecanoylglycerol ⇌ CMP + Phosphatidylglycerophosphate ditetradecanoyl | cytosol | 2.7.8.5 | PP_S15_assembly.RAST.CDS.920 or PP_S15_assembly.RAST.CDS.920_mRNA | -
rxn09102_c0: phosphatidylglycerol phosphate phosphatase (n-C14:0) | H2O + Phosphatidylglycerophosphate ditetradecanoyl → Phosphate + H+ + Phosphatidylglycerol ditetradecanoyl | cytosol | 3.1.3.27 | PP_S15_assembly.RAST.CDS.4942 or PP_S15_assembly.RAST.CDS.4942_mRNA | -
rxn08797_c0: Lysophospholipase L1 (2-acylglycerophosphotidate, n-C14:0) (periplasm) | H2O + 1-tetradecanoyl-sn-glycerol 3-phosphate ⇌ H+ + Glycerol-3-phosphate + Myristic acid | cytosol | 3.1.1.5 | PP_S15_assembly.RAST.CDS.1330 or PP_S15_assembly.RAST.CDS.1330_mRNA or PP_S15_assembly.RAST.CDS.2328 | -
rxn10207_c0: isotetradecanoyl-glycerol-3-phosphate O-acyltransferase | Glycerol-3-phosphate + fa1coa → CoA + 1-isotetradecanoyl-sn-glycerol 3-phosphate | cytosol | 2.3.1.15 | PP_S15_assembly.RAST.CDS.2039 or PP_S15_assembly.RAST.CDS.2039_mRNA | -
rxn10203_c0: myristoyl-glycerol-3-phosphate O-acyltransferase | Glycerol-3-phosphate + Myristoyl-CoA → CoA + 1-tetradecanoyl-sn-glycerol 3-phosphate | cytosol | 2.3.1.15 | PP_S15_assembly.RAST.CDS.2039 or PP_S15_assembly.RAST.CDS.2039_mRNA | -
rxn08552_c0: glycerol-3-phosphate acyltransferase (C18:1) | 2 H+ + Glycerol-3-phosphate + Octadecenoyl-ACP → ACP + 1-octadec-11-enoyl-sn-glycerol 3-phosphate | cytosol | 2.3.1.15 | PP_S15_assembly.RAST.CDS.2039 or PP_S15_assembly.RAST.CDS.2039_mRNA | -
rxn08089_c0: 1-octadec-7-enoyl-sn-glycerol 3-phosphate O-acyltransferase (n-C18:1) | H+ + Octadecenoyl-ACP + 1-octadec-11-enoyl-sn-glycerol 3-phosphate → ACP + 1,2-dioctadec-11-enoyl-sn-glycerol 3-phosphate | cytosol | 2.3.1.51 | PP_S15_assembly.RAST.CDS.1591 or PP_S15_assembly.RAST.CDS.1591_mRNA or PP_S15_assembly.RAST.CDS.4391 or PP_S15_assembly.RAST.CDS.4391_mRNA or PP_S15_assembly.RAST.CDS.5534 | -
rxn08300_c0: diacylglycerol kinase (n-C18:1) | ATP + 1,2-Diacyl-sn-glycerol dioctadec-11-enoyl ⇌ ADP + 1,2-dioctadec-11-enoyl-sn-glycerol 3-phosphate | cytosol | 2.7.1.107 | PP_S15_assembly.RAST.CDS.2098 or PP_S15_assembly.RAST.CDS.2098_mRNA | -
rxn08312_c0: CDP-diacylglycerol synthetase (n-C18:1) | CTP + 1,2-dioctadec-11-enoyl-sn-glycerol 3-phosphate → PPi + H+ + CDP-1,2-dioctadec-11-enoylglycerol | cytosol | 2.7.7.41 | PP_S15_assembly.RAST.CDS.2059 or PP_S15_assembly.RAST.CDS.2059_mRNA | -
rxn09211_c0: Phosphatidylserine syntase (n-C18:1) | L-Serine + CDP-1,2-dioctadec-11-enoylglycerol → CMP + 2 H+ + phosphatidylserine dioctadec-11-enoyl | cytosol | 2.7.8.8 | PP_S15_assembly.RAST.CDS.4737 or PP_S15_assembly.RAST.CDS.4737_mRNA or PP_S15_assembly.RAST.CDS.5280 or PP_S15_assembly.RAST.CDS.5280_mRNA | -
rxn09203_c0: Phosphatidylserine decarboxylase (n-C18:1) | 2 H+ + phosphatidylserine dioctadec-11-enoyl → CO2 + phosphatidylethanolamine dioctadec-11-enoyl | cytosol | 4.1.1.65 | PP_S15_assembly.RAST.CDS.3884 or PP_S15_assembly.RAST.CDS.3884_mRNA | -
rxn09110_c0: Phosphatidylglycerol synthase (n-C14:1) | Glycerol-3-phosphate + CDP-1,2-ditetradec-7-enoylglycerol ⇌ CMP + Phosphatidylglycerophosphate ditetradec-7-enoyl | cytosol | 2.7.8.5 | PP_S15_assembly.RAST.CDS.920 or PP_S15_assembly.RAST.CDS.920_mRNA | -
rxn09103_c0: phosphatidylglycerol phosphate phosphatase (n-C14:1) | H2O + Phosphatidylglycerophosphate ditetradec-7-enoyl → Phosphate + H+ + Phosphatidylglycerol ditetradec-7-enoyl | cytosol | 3.1.3.27 | PP_S15_assembly.RAST.CDS.4942 or PP_S15_assembly.RAST.CDS.4942_mRNA | -
rxn08818_c0: Lysophospholipase L2 (2-acylglycerophosphotidate, n-C14:0) | H2O + 2-tetradecanoyl-sn-glycerol 3-phosphate ⇌ 2 H+ + Glycerol-3-phosphate + Myristic acid | cytosol | 3.1.1.5 | PP_S15_assembly.RAST.CDS.1330 or PP_S15_assembly.RAST.CDS.1330_mRNA or PP_S15_assembly.RAST.CDS.2328 | -
rxn08668_c0: Glycerophosphodiester phosphodiesterase (Glycerophosphoserine) | H2O + Glycerophosphoserine ⇌ L-Serine + H+ + Glycerol-3-phosphate | cytosol | 3.1.4.46 | PP_S15_assembly.RAST.CDS.4108 or PP_S15_assembly.RAST.CDS.4108_mRNA | -
rxn10231_c0: isohexadecanoyl-CDPdiacylglycerol-serine O-phosphatidyltransferase | L-Serine + CDP-1,2-diisohexadecanoylglycerol → CMP + 2 H+ + Diisohexadecanoylphosphatidylserine | cytosol | 2.7.8.8 | PP_S15_assembly.RAST.CDS.4737 or PP_S15_assembly.RAST.CDS.4737_mRNA or PP_S15_assembly.RAST.CDS.5280 or PP_S15_assembly.RAST.CDS.5280_mRNA | -
rxn10237_c0: isohexadecanoyl-phosphatidylserine decarboxylase | 2 H+ + Diisohexadecanoylphosphatidylserine → CO2 + Diisohexadecanoylphosphatidylethanolamine | cytosol | 4.1.1.65 | PP_S15_assembly.RAST.CDS.3884 or PP_S15_assembly.RAST.CDS.3884_mRNA | -
rxn10228_c0: isotetradecanoyl-CDPdiacylglycerol-serine O-phosphatidyltransferase | L-Serine + CDP-1,2-diisotetradecanoylglycerol → CMP + 2 H+ + Diisotetradecanoylphosphatidylserine | cytosol | 2.7.8.8 | PP_S15_assembly.RAST.CDS.4737 or PP_S15_assembly.RAST.CDS.4737_mRNA or PP_S15_assembly.RAST.CDS.5280 or PP_S15_assembly.RAST.CDS.5280_mRNA | -
rxn10234_c0: isotetradecanoyl-phosphatidylserine decarboxylase | 2 H+ + Diisotetradecanoylphosphatidylserine → CO2 + Diisotetradecanoylphosphatidylethanolamine | cytosol | 4.1.1.65 | PP_S15_assembly.RAST.CDS.3884 or PP_S15_assembly.RAST.CDS.3884_mRNA | -
rxn09209_c0: Phosphatidylserine syntase (n-C16:1) | L-Serine + CDP-1,2-dihexadec-9-enoylglycerol → CMP + 2 H+ + phosphatidylserine dihexadec-9-enoyl | cytosol | 2.7.8.8 | PP_S15_assembly.RAST.CDS.4737 or PP_S15_assembly.RAST.CDS.4737_mRNA or PP_S15_assembly.RAST.CDS.5280 or PP_S15_assembly.RAST.CDS.5280_mRNA | -
rxn09201_c0: Phosphatidylserine decarboxylase (n-C16:1) | 2 H+ + phosphatidylserine dihexadec-9-enoyl → CO2 + phosphatidylethanolamine dihexadec-9enoyl | cytosol | 4.1.1.65 | PP_S15_assembly.RAST.CDS.3884 or PP_S15_assembly.RAST.CDS.3884_mRNA | -
rxn10230_c0: anteisopentadecanoyl-CDPdiacylglycerol-serine O-phosphatidyltransferase | L-Serine + CDP-1,2-dianteisopentadecanoylglycerol → CMP + 2 H+ + Dianteisopentadecanoylphosphatidylserine | cytosol | 2.7.8.8 | PP_S15_assembly.RAST.CDS.4737 or PP_S15_assembly.RAST.CDS.4737_mRNA or PP_S15_assembly.RAST.CDS.5280 or PP_S15_assembly.RAST.CDS.5280_mRNA | -
rxn10236_c0: anteisopentadecanoyl-phosphatidylserine decarboxylase | 2 H+ + Dianteisopentadecanoylphosphatidylserine → CO2 + Dianteisopentadecanoylphosphatidylethanolamine | cytosol | 4.1.1.65 | PP_S15_assembly.RAST.CDS.3884 or PP_S15_assembly.RAST.CDS.3884_mRNA | -
rxn10227_c0: anteisoheptadecanoyl-CDPdiacylglycerol-serine O-phosphatidyltransferase | L-Serine + CDP-1,2-dianteisoheptadecanoylglycerol → CMP + 2 H+ + Dianteisoheptadecanoylphosphatidylserine | cytosol | 2.7.8.8 | PP_S15_assembly.RAST.CDS.4737 or PP_S15_assembly.RAST.CDS.4737_mRNA or PP_S15_assembly.RAST.CDS.5280 or PP_S15_assembly.RAST.CDS.5280_mRNA | -
rxn10233_c0: anteisoheptadecanoyl-phosphatidylserine decarboxylase | 2 H+ + Dianteisoheptadecanoylphosphatidylserine → CO2 + Dianteisoheptadecanoylphosphatidylethanolamine | cytosol | 4.1.1.65 | PP_S15_assembly.RAST.CDS.3884 or PP_S15_assembly.RAST.CDS.3884_mRNA | -
rxn09210_c0: Phosphatidylserine syntase (n-C18:0) | L-Serine + CDP-1,2-dioctadecanoylglycerol → CMP + 2 H+ + phosphatidylserine dioctadecanoyl | cytosol | 2.7.8.8 | PP_S15_assembly.RAST.CDS.4737 or PP_S15_assembly.RAST.CDS.4737_mRNA or PP_S15_assembly.RAST.CDS.5280 or PP_S15_assembly.RAST.CDS.5280_mRNA | -
rxn09202_c0: Phosphatidylserine decarboxylase (n-C18:0) | 2 H+ + phosphatidylserine dioctadecanoyl → CO2 + phosphatidylethanolamine dioctadecanoyl | cytosol | 4.1.1.65 | PP_S15_assembly.RAST.CDS.3884 or PP_S15_assembly.RAST.CDS.3884_mRNA | -
rxn09205_c0: Phosphatidylserine syntase (n-C12:0) | L-Serine + CDP-1,2-didodecanoylglycerol → CMP + 2 H+ + phosphatidylserine didodecanoyl | cytosol | 2.7.8.8 | PP_S15_assembly.RAST.CDS.4737 or PP_S15_assembly.RAST.CDS.4737_mRNA or PP_S15_assembly.RAST.CDS.5280 or PP_S15_assembly.RAST.CDS.5280_mRNA | -
rxn09197_c0: Phosphatidylserine decarboxylase (n-C12:0) | 2 H+ + phosphatidylserine didodecanoyl → CO2 + phosphatidylethanolamine didodecanoyl | cytosol | 4.1.1.65 | PP_S15_assembly.RAST.CDS.3884 or PP_S15_assembly.RAST.CDS.3884_mRNA | -
rxn10229_c0: isopentadecanoyl-CDPdiacylglycerol-serine O-phosphatidyltransferase | L-Serine + CDP-1,2-diisopentadecanoylglycerol → CMP + 2 H+ + Diisopentadecanoylphosphatidylserine | cytosol | 2.7.8.8 | PP_S15_assembly.RAST.CDS.4737 or PP_S15_assembly.RAST.CDS.4737_mRNA or PP_S15_assembly.RAST.CDS.5280 or PP_S15_assembly.RAST.CDS.5280_mRNA | -
rxn10235_c0: isopentadecanoyl-phosphatidylserine decarboxylase | 2 H+ + Diisopentadecanoylphosphatidylserine → CO2 + Diisopentadecanoylphosphatidylethanolamine | cytosol | 4.1.1.65 | PP_S15_assembly.RAST.CDS.3884 or PP_S15_assembly.RAST.CDS.3884_mRNA | -
rxn10226_c0: isoheptadecanoyl-CDPdiacylglycerol-serine O-phosphatidyltransferase | L-Serine + CDP-1,2-diisoheptadecanoylglycerol → CMP + 2 H+ + Diisoheptadecanoylphosphatidylserine | cytosol | 2.7.8.8 | PP_S15_assembly.RAST.CDS.4737 or PP_S15_assembly.RAST.CDS.4737_mRNA or PP_S15_assembly.RAST.CDS.5280 or PP_S15_assembly.RAST.CDS.5280_mRNA | -
rxn10232_c0: isoheptadecanoyl-phosphatidylserine decarboxylase | 2 H+ + Diisoheptadecanoylphosphatidylserine → CO2 + Diisoheptadecanoylphosphatidylethanolamine | cytosol | 4.1.1.65 | PP_S15_assembly.RAST.CDS.3884 or PP_S15_assembly.RAST.CDS.3884_mRNA | -
rxn09207_c0: Phosphatidylserine syntase (n-C14:1) | L-Serine + CDP-1,2-ditetradec-7-enoylglycerol → CMP + 2 H+ + phosphatidylserine ditetradec-7-enoyl | cytosol | 2.7.8.8 | PP_S15_assembly.RAST.CDS.4737 or PP_S15_assembly.RAST.CDS.4737_mRNA or PP_S15_assembly.RAST.CDS.5280 or PP_S15_assembly.RAST.CDS.5280_mRNA | -
rxn09199_c0: Phosphatidylserine decarboxylase (n-C14:1) | 2 H+ + phosphatidylserine ditetradec-7-enoyl → CO2 + phosphatidylethanolamine ditetradec-7-enoyl | cytosol | 4.1.1.65 | PP_S15_assembly.RAST.CDS.3884 or PP_S15_assembly.RAST.CDS.3884_mRNA | -
rxn09208_c0: Phosphatidylserine syntase (n-C16:0) | L-Serine + CDP-1,2-dihexadecanoylglycerol → CMP + 2 H+ + phosphatidylserine dihexadecanoyl | cytosol | 2.7.8.8 | PP_S15_assembly.RAST.CDS.4737 or PP_S15_assembly.RAST.CDS.4737_mRNA or PP_S15_assembly.RAST.CDS.5280 or PP_S15_assembly.RAST.CDS.5280_mRNA | -
rxn09200_c0: Phosphatidylserine decarboxylase (n-C16:0) | 2 H+ + phosphatidylserine dihexadecanoyl → CO2 + phosphatidylethanolamine dihexadecanoyl | cytosol | 4.1.1.65 | PP_S15_assembly.RAST.CDS.3884 or PP_S15_assembly.RAST.CDS.3884_mRNA | -
rxn10206_c0: anteisoheptadecanoyl-glycerol-3-phosphate O-acyltransferase | Glycerol-3-phosphate + fa12coa → CoA + 1-anteisoheptadecanoyl-sn-glycerol 3-phosphate | cytosol | 2.3.1.15 | PP_S15_assembly.RAST.CDS.2039 or PP_S15_assembly.RAST.CDS.2039_mRNA | -
rxn10202_c0: glycerol 3 phosphate acyl coa acyltransferase 16 0 | H+ + Glycerol-3-phosphate + Palmitoyl-CoA → CoA + 1-hexadecanoyl-sn-glycerol 3-phosphate | cytosol | 2.3.1.15 | PP_S15_assembly.RAST.CDS.2039 or PP_S15_assembly.RAST.CDS.2039_mRNA | -
rxn10260_c0: anteisoheptadecanoyl-CDPdiacylglycerol:sn-glycerol-3-phosphate 3-phosphatidyltransferase | Glycerol-3-phosphate + CDP-1,2-dianteisoheptadecanoylglycerol ⇌ CMP + Dianteisoheptadecanoylphosphatidylglycerophosphate | cytosol | 2.7.8.5 | PP_S15_assembly.RAST.CDS.920 or PP_S15_assembly.RAST.CDS.920_mRNA | -
rxn10266_c0: anteisoheptadecanoyl-Phosphatidylglycerophosphate phosphohydrolase | H2O + Dianteisoheptadecanoylphosphatidylglycerophosphate → Phosphate + H+ + Dianteisoheptadecanoylphosphatidylglycerol | cytosol | 3.1.3.27 | PP_S15_assembly.RAST.CDS.4942 or PP_S15_assembly.RAST.CDS.4942_mRNA | -
rxn10259_c0: isoheptadecanoyl-CDPdiacylglycerol:sn-glycerol-3-phosphate 3-phosphatidyltransferase | Glycerol-3-phosphate + CDP-1,2-diisoheptadecanoylglycerol ⇌ CMP + Diisoheptadecanoylphosphatidylglycerophosphate | cytosol | 2.7.8.5 | PP_S15_assembly.RAST.CDS.920 or PP_S15_assembly.RAST.CDS.920_mRNA | -
rxn10265_c0: isoheptadecanoyl-Phosphatidylglycerophosphate phosphohydrolase | H2O + Diisoheptadecanoylphosphatidylglycerophosphate → Phosphate + H+ + Diisoheptadecanoylphosphatidylglycerol | cytosol | 3.1.3.27 | PP_S15_assembly.RAST.CDS.4942 or PP_S15_assembly.RAST.CDS.4942_mRNA | -
rxn08800_c0: Lysophospholipase L1 (2-acylglycerophosphotidate, n-C16:1) (periplasm) | H2O + 1-hexadec-9-enoyl-sn-glycerol 3-phosphate ⇌ 2 H+ + Glycerol-3-phosphate + hexadecenoate | cytosol | 3.1.1.5 | PP_S15_assembly.RAST.CDS.1330 or PP_S15_assembly.RAST.CDS.1330_mRNA or PP_S15_assembly.RAST.CDS.2328 | -
rxn10261_c0: isotetradecanoyl-CDPdiacylglycerol:sn-glycerol-3-phosphate 3-phosphatidyltransferase | Glycerol-3-phosphate + CDP-1,2-diisotetradecanoylglycerol ⇌ CMP + Diisotetradecanoylphosphatidylglycerophosphate | cytosol | 2.7.8.5 | PP_S15_assembly.RAST.CDS.920 or PP_S15_assembly.RAST.CDS.920_mRNA | -
rxn10267_c0: isotetradecanoyl-Phosphatidylglycerophosphate phosphohydrolase | H2O + Diisotetradecanoylphosphatidylglycerophosphate → Phosphate + H+ + Diisotetradecanoylphosphatidylglycerol | cytosol | 3.1.3.27 | PP_S15_assembly.RAST.CDS.4942 or PP_S15_assembly.RAST.CDS.4942_mRNA | -
rxn09108_c0: Phosphatidylglycerol synthase (n-C12:0) | Glycerol-3-phosphate + CDP-1,2-didodecanoylglycerol ⇌ CMP + Phosphatidylglycerophosphate didodecanoyl | cytosol | 2.7.8.5 | PP_S15_assembly.RAST.CDS.920 or PP_S15_assembly.RAST.CDS.920_mRNA | -
rxn09101_c0: phosphatidylglycerol phosphate phosphatase (n-C14:0) | H2O + Phosphatidylglycerophosphate didodecanoyl → Phosphate + H+ + Phosphatidylglycerol didodecanoyl | cytosol | 3.1.3.27 | PP_S15_assembly.RAST.CDS.4942 or PP_S15_assembly.RAST.CDS.4942_mRNA | -
rxn09112_c0: Phosphatidylglycerol synthase (n-C16:1) | Glycerol-3-phosphate + CDP-1,2-dihexadec-9-enoylglycerol ⇌ CMP + Phosphatidylglycerophosphate dihexadec-9-enoyl | cytosol | 2.7.8.5 | PP_S15_assembly.RAST.CDS.920 or PP_S15_assembly.RAST.CDS.920_mRNA | -
rxn09105_c0: phosphatidylglycerol phosphate phosphatase (n-C16:1) | H2O + Phosphatidylglycerophosphate dihexadec-9-enoyl → Phosphate + H+ + Phosphatidylglycerol dihexadec-9-enoyl | cytosol | 3.1.3.27 | PP_S15_assembly.RAST.CDS.4942 or PP_S15_assembly.RAST.CDS.4942_mRNA | -
rxn08814_c0: Lysophospholipase L1 (2-acylglycerophosphoglycerol, n-C16:1) (periplasm) | H2O + 1-Acyl-sn-glycero-3-phosphoglycerol hexadec-9-enoyl ⇌ H+ + Glycerophosphoglycerol + hexadecenoate | cytosol | 3.1.1.5 | PP_S15_assembly.RAST.CDS.1330 or PP_S15_assembly.RAST.CDS.1330_mRNA or PP_S15_assembly.RAST.CDS.2328 | -
rxn08669_c0: Glycerophosphodiester phosphodiesterase (Glycerophosphoglycerol) | H2O + Glycerophosphoglycerol → H+ + Glycerol-3-phosphate + Glycerol | cytosol | 3.1.4.46 | PP_S15_assembly.RAST.CDS.4108 or PP_S15_assembly.RAST.CDS.4108_mRNA | -
rxn08845_c0: Lysophospholipase L2 (2-acylglycerophosphoglycerol, n-C12:0) | H2O + 2-Acyl-sn-glycero-3-phosphoglycerol dodecanoyl ⇌ H+ + ddca + Glycerophosphoglycerol | cytosol | 3.1.1.5 | PP_S15_assembly.RAST.CDS.1330 or PP_S15_assembly.RAST.CDS.1330_mRNA or PP_S15_assembly.RAST.CDS.2328 | -
rxn08803_c0: Lysophospholipase L1 (2-acylglycerophosphoethanolamine, n-C12:0) (periplasm) | H2O + 1-Acyl-sn-glycero-3-phosphoethanolamine dodecanoyl ⇌ H+ + Glycerophosphoethanolamine + ddca | cytosol | 3.1.1.5 | PP_S15_assembly.RAST.CDS.1330 or PP_S15_assembly.RAST.CDS.1330_mRNA or PP_S15_assembly.RAST.CDS.2328 | -
rxn08844_c0: Lysophospholipase L2 (2-acylglycerophosphoethanolamine, n-C18:1) | H2O + 2-Acyl-sn-glycero-3-phosphoethanolamine octadec-11-enoyl ⇌ H+ + Glycerophosphoethanolamine + octadecenoate | cytosol | 3.1.1.5 | PP_S15_assembly.RAST.CDS.1330 or PP_S15_assembly.RAST.CDS.1330_mRNA or PP_S15_assembly.RAST.CDS.2328 | -
rxn08843_c0: Lysophospholipase L2 (2-acylglycerophosphoethanolamine, n-C18:0) | H2O + 2-Acyl-sn-glycero-3-phosphoethanolamine (n-C18:0) ⇌ H+ + Glycerophosphoethanolamine + ocdca | cytosol | 3.1.1.5 | PP_S15_assembly.RAST.CDS.1330 or PP_S15_assembly.RAST.CDS.1330_mRNA or PP_S15_assembly.RAST.CDS.2328 | -
rxn08804_c0: Lysophospholipase L1 (2-acylglycerophosphoethanolamine, n-C14:0) (periplasm) | H2O + 1-Acyl-sn-glycero-3-phosphoethanolamine tetradecanoyl ⇌ H+ + Glycerophosphoethanolamine + Myristic acid | cytosol | 3.1.1.5 | PP_S15_assembly.RAST.CDS.1330 or PP_S15_assembly.RAST.CDS.1330_mRNA or PP_S15_assembly.RAST.CDS.2328 | -
rxn08806_c0: Lysophospholipase L1 (2-acylglycerophosphoethanolamine, n-C16:0) (periplasm) | H2O + 1-Acyl-sn-glycero-3-phosphoethanolamine hexadecanoyl ⇌ H+ + Palmitate + Glycerophosphoethanolamine | cytosol | 3.1.1.5 | PP_S15_assembly.RAST.CDS.1330 or PP_S15_assembly.RAST.CDS.1330_mRNA or PP_S15_assembly.RAST.CDS.2328 | -
rxn08813_c0: Lysophospholipase L1 (2-acylglycerophosphoglycerol, n-C16:0) (periplasm) | H2O + 1-Acyl-sn-glycero-3-phosphoglycerol hexadecanoyl ⇌ H+ + Palmitate + Glycerophosphoglycerol | cytosol | 3.1.1.5 | PP_S15_assembly.RAST.CDS.1330 or PP_S15_assembly.RAST.CDS.1330_mRNA or PP_S15_assembly.RAST.CDS.2328 | -
rxn09429_c0: fatty acid synthase (n-C18:0) | 2 NADPH + 3 H+ + Malonyl-CoA + Palmitate → H2O + 2 NADP + CoA + CO2 + ocdca | cytosol | - | unknown gene | -
rxn07951_c0: 2-acyl-glycerophospho-ethanolamine acyltransferase (n-C18:0) | ATP + ocdca + 2-Acyl-sn-glycero-3-phosphoethanolamine (n-C18:0) → PPi + AMP + H+ + phosphatidylethanolamine dioctadecanoyl | cytosol | 2.3.1.40 | PP_S15_assembly.RAST.CDS.2161 | -
rxn07965_c0: 2-acyl-glycerophospho-glycerol acyltransferase (n-C18:0) | ATP + ocdca + 2-Acyl-sn-glycero-3-phosphoglycerol octadecanoyl → PPi + AMP + H+ + Phosphatidylglycerol dioctadecanoyl | cytosol | 2.3.1.40 | PP_S15_assembly.RAST.CDS.2161 | -
rxn08815_c0: Lysophospholipase L1 (2-acylglycerophosphoglycerol, n-C18:0) (periplasm) | H2O + 1-Acyl-sn-glycero-3-phosphoglycerol octadecanoyl ⇌ H+ + ocdca + Glycerophosphoglycerol | cytosol | 3.1.1.5 | PP_S15_assembly.RAST.CDS.1330 or PP_S15_assembly.RAST.CDS.1330_mRNA or PP_S15_assembly.RAST.CDS.2328 | -
rxn08850_c0: Lysophospholipase L2 (2-acylglycerophosphoglycerol, n-C18:0) | H2O + 2-Acyl-sn-glycero-3-phosphoglycerol octadecanoyl ⇌ H+ + ocdca + Glycerophosphoglycerol | cytosol | 3.1.1.5 | PP_S15_assembly.RAST.CDS.1330 or PP_S15_assembly.RAST.CDS.1330_mRNA or PP_S15_assembly.RAST.CDS.2328 | -
rxn08812_c0: Lysophospholipase L1 (2-acylglycerophosphoglycerol, n-C14:1) (periplasm) | H2O + 1-Acyl-sn-glycero-3-phosphoglycerol tetradec-7-enoyl ⇌ H+ + Glycerophosphoglycerol + tetradecenoate | cytosol | 3.1.1.5 | PP_S15_assembly.RAST.CDS.1330 or PP_S15_assembly.RAST.CDS.1330_mRNA or PP_S15_assembly.RAST.CDS.2328 | -
rxn08846_c0: Lysophospholipase L2 (2-acylglycerophosphoglycerol, n-C14:0) | H2O + 2-Acyl-sn-glycero-3-phosphoglycerol tetradecanoyl ⇌ H+ + Glycerophosphoglycerol + Myristic acid | cytosol | 3.1.1.5 | PP_S15_assembly.RAST.CDS.1330 or PP_S15_assembly.RAST.CDS.1330_mRNA or PP_S15_assembly.RAST.CDS.2328 | -
rxn08851_c0: Lysophospholipase L2 (2-acylglycerophosphoglycerol, n-C18:1) | H2O + 2-Acyl-sn-glycero-3-phosphoglycerol octadec-11-enoyl ⇌ H+ + Glycerophosphoglycerol + octadecenoate | cytosol | 3.1.1.5 | PP_S15_assembly.RAST.CDS.1330 or PP_S15_assembly.RAST.CDS.1330_mRNA or PP_S15_assembly.RAST.CDS.2328 | -
rxn08810_c0: Lysophospholipase L1 (2-acylglycerophosphoglycerol, n-C12:0) (periplasm) | H2O + 1-Acyl-sn-glycero-3-phosphoglycerol dodecanoyl ⇌ H+ + ddca + Glycerophosphoglycerol | cytosol | 3.1.1.5 | PP_S15_assembly.RAST.CDS.1330 or PP_S15_assembly.RAST.CDS.1330_mRNA or PP_S15_assembly.RAST.CDS.2328 | -
rxn08811_c0: Lysophospholipase L1 (2-acylglycerophosphoglycerol, n-C14:0) (periplasm) | H2O + 1-Acyl-sn-glycero-3-phosphoglycerol tetradecanoyl ⇌ H+ + Glycerophosphoglycerol + Myristic acid | cytosol | 3.1.1.5 | PP_S15_assembly.RAST.CDS.1330 or PP_S15_assembly.RAST.CDS.1330_mRNA or PP_S15_assembly.RAST.CDS.2328 | -
rxn08816_c0: Lysophospholipase L1 (2-acylglycerophosphoglycerol, n-C18:1) (periplasm) | H2O + 1-Acyl-sn-glycero-3-phosphoglycerol octadec-11-enoyl ⇌ H+ + Glycerophosphoglycerol + octadecenoate | cytosol | 3.1.1.5 | PP_S15_assembly.RAST.CDS.1330 or PP_S15_assembly.RAST.CDS.1330_mRNA or PP_S15_assembly.RAST.CDS.2328 | -
rxn08849_c0: Lysophospholipase L2 (2-acylglycerophosphoglycerol, n-C16:1) | H2O + 2-Acyl-sn-glycero-3-phosphoglycerol hexadec-9-enoyl ⇌ H+ + Glycerophosphoglycerol + hexadecenoate | cytosol | 3.1.1.5 | PP_S15_assembly.RAST.CDS.1330 or PP_S15_assembly.RAST.CDS.1330_mRNA or PP_S15_assembly.RAST.CDS.2328 | -
rxn07964_c0: 2-acyl-glycerophospho-glycerol acyltransferase (n-C16:1) | ATP + hexadecenoate + 2-Acyl-sn-glycero-3-phosphoglycerol hexadec-9-enoyl → PPi + AMP + H+ + Phosphatidylglycerol dihexadec-9-enoyl | cytosol | 2.3.1.40 | PP_S15_assembly.RAST.CDS.2161 | -